Cardiolipin Biosynthesis CL(18:4(6Z,9Z,12Z,15Z)/20:2(11Z,14Z)/22:5(4Z,7Z,10Z,13Z,16Z)/14:0) (SMP0246567)

Organism: Homo sapiens
Category: Metabolite Pathway / Metabolic

Reactions among these elements:
1. Dihydroxyacetone phosphate + NADH => Glycerol 3-phosphate + NAD; catalyst: Glycerol-3-phosphate dehydrogenase [NAD(+)], cytoplasmic (GPD1)
2. Stearidonoyl-CoA + Glycerol 3-phosphate => Coenzyme A + LysoPA(18:4(6Z,9Z,12Z,15Z)/0:0); catalyst: Glycerol-3-phosphate acyltransferase (GPAM)
3. LysoPA(18:4(6Z,9Z,12Z,15Z)/0:0) + Eicosadienoyl-CoA => Coenzyme A + PA(18:4(6Z,9Z,12Z,15Z)/20:2(11Z,14Z)); catalyst: 1-Acyl-sn-glycerol-3-phosphate acyltransferase epsilon

Proteins:
Glycerol-3-phosphate dehydrogenase [NAD(+)], cytoplasmic (GPD1, P21695); 1-Acyl-sn-glycerol-3-phosphate acyltransferase epsilon (AGPAT5, Q9NUQ2); Phosphatidate cytidylyltransferase 2 (CDS2, O95674); CDP-diacylglycerol--glycerol-3-phosphate 3-phosphatidyltransferase, mitochondrial (PGS1, Q32NB8); Phosphatidylglycerophosphatase and protein-tyrosine phosphatase 1 (PTPMT1, Q8WUK0); Cardiolipin synthase (CRLS1, Q9UJA2); Glycerol-3-phosphate acyltransferase

Genes in the diagram:
GPAM

Metabolites:
Coenzyme A; Cytidine monophosphate; Cytidine triphosphate; Dihydroxyacetone phosphate; Eicosadienoyl-CoA; Glycerol 3-phosphate; Hydrogen Ion; LysoPA(18:4(6Z,9Z,12Z,15Z)/0:0); NAD; NADH; PA(18:4(6Z,9Z,12Z,15Z)/20:2(11Z,14Z)); PG(16:0/16:0); Phosphate; Pyrophosphate; Stearidonoyl-CoA; Water

Summary:
Cardiolipin (CL) is an important component of the inner mitochondrial membrane where it constitutes about 20% of the total lipid composition. It is essential for the optimal function of numerous enzymes that are involved in mitochondrial energy metabolism (Wikipedia). Cardiolipin biosynthesis occurs mainly in the mitochondria, but there also exists an alternative synthesis route for CDP-diacylglycerol that takes place in the endoplasmic reticulum. This second route may supplement this pathway. All membrane-localized enzymes are coloured dark green in the image. First, dihydroxyacetone phosphate (or glycerone phosphate) from glycolysis is used by the cytosolic enzyme glycerol-3-phosphate dehydrogenase [NAD(+)] to synthesize sn-glycerol 3-phosphate. Second, the mitochondrial outer membrane enzyme glycerol-3-phosphate acyltransferase esterifies an acyl-group to the sn-1 position of sn-glycerol 3-phosphate to form 1-acyl-sn-glycerol 3-phosphate (lysophosphatidic acid or LPA). Third, the enzyme 1-acyl-sn-glycerol-3-phosphate acyltransferase converts LPA into phosphatidic acid (PA or 1,2-diacyl-sn-glycerol 3-phosphate) by esterifying an acyl-group to the sn-2 position of the glycerol backbone. PA is then transferred to the inner mitochondrial membrane to continue cardiolipin synthesis. Fourth, magnesium-dependent phosphatidate cytidylyltransferase catalyzes the conversion of PA into CDP-diacylglycerol. Fifth, CDP-diacylglycerol--glycerol-3-phosphate 3-phosphatidyltransferase synthesizes phosphatidylglycerophosphate (PGP). Sixth, phosphatidylglycerophosphatase and protein-tyrosine phosphatase dephosphorylates PGP to form phosphatidylglycerol (PG). Last, cardiolipin synthase catalyzes the synthesis of cardiolipin by transferring a phosphatidyl group from a second CDP-diacylglycerol to PG. It requires a divalent metal cation cofactor.

References:
PMID 16678169, PMID 21173190, PMID 22409430, PMID 18238778, PMID 16460752, PMID 24549054, PMID 7772607, PMID 14702039, PMID 17974005